2-Oxocarboxylic acid metabolism - Pandoraea sp. XJJ-1
KEGG pathway panx01210
Organism: Pandoraea sp. XJJ-1 (Prokaryotes > Bacteria > Betaproteobacteria > Pandoraea)
Projected from a reference pathway through KEGG orthologs, so not all of it need apply to this organism.
Only part of this genome's gene assignments is listed here.
Class: Pathway map

[Valine/isoleucine biosynthesis, pyruvate => valine / 2-oxobutanoate => isoleucine (module M00019, complete in this genome)]
1. Pyruvate => (S)-2-Acetolactate. (S)-2-Acetolactate + CO2 <=> 2 Pyruvate (R00226, EC 2.2.1.6). Catalysed by acetolactate synthase I/III small subunit: ilvN (OYT13_14450).
2. (S)-2-Acetolactate <=> 3-Hydroxy-3-methyl-2-oxobutanoic acid (R05071, EC 1.1.1.86). Catalysed by ketol-acid reductoisomerase: ilvC (OYT13_14445).
3. 3-Hydroxy-3-methyl-2-oxobutanoic acid => (R)-2,3-Dihydroxy-3-methylbutanoate. (R)-2,3-Dihydroxy-3-methylbutanoate + NADP+ <=> 3-Hydroxy-3-methyl-2-oxobutanoic acid + NADPH + H+ (R04440, EC 1.1.1.86). Catalysed by ketol-acid reductoisomerase: ilvC.
Alternative to steps 2-3: (S)-2-Acetolactate => (R)-2,3-Dihydroxy-3-methylbutanoate. (R)-2,3-Dihydroxy-3-methylbutanoate + NADP+ <=> (S)-2-Acetolactate + NADPH + H+ (R04439, EC 1.1.1.86). Catalysed by ketol-acid reductoisomerase: ilvC.
4. (R)-2,3-Dihydroxy-3-methylbutanoate => 3-Methyl-2-oxobutanoic acid. (R)-2,3-Dihydroxy-3-methylbutanoate <=> 3-Methyl-2-oxobutanoic acid + H2O (R04441, EC 4.2.1.9). Catalysed by dihydroxy-acid dehydratase: ilvD (OYT13_05480), ilvD (OYT13_05485).
5. 3-Methyl-2-oxobutanoic acid <=> L-Valine. Reaction R01214.
6. New starting compound: 2-Oxobutanoate => (S)-2-Aceto-2-hydroxybutanoate. Pyruvate + 2-Oxobutanoate <=> (S)-2-Aceto-2-hydroxybutanoate + CO2 (R08648, EC 2.2.1.6). Catalysed by acetolactate synthase I/III small subunit: ilvN.
7. (S)-2-Aceto-2-hydroxybutanoate <=> (R)-3-Hydroxy-3-methyl-2-oxopentanoate (R05069, EC 1.1.1.86). Catalysed by ketol-acid reductoisomerase: ilvC.
8. (R)-3-Hydroxy-3-methyl-2-oxopentanoate => (R)-2,3-Dihydroxy-3-methylpentanoate. (R)-2,3-Dihydroxy-3-methylpentanoate + NADP+ <=> (R)-3-Hydroxy-3-methyl-2-oxopentanoate + NADPH + H+ (R05068, EC 1.1.1.86). Catalysed by ketol-acid reductoisomerase: ilvC.
9. (R)-2,3-Dihydroxy-3-methylpentanoate => (S)-3-Methyl-2-oxopentanoic acid. (R)-2,3-Dihydroxy-3-methylpentanoate <=> (S)-3-Methyl-2-oxopentanoic acid + H2O (R05070, EC 4.2.1.9). Catalysed by dihydroxy-acid dehydratase: ilvD.
10. (S)-3-Methyl-2-oxopentanoic acid <=> L-Isoleucine. Reaction R02199.

[Citrate cycle, first carbon oxidation, oxaloacetate => 2-oxoglutarate (module M00010, complete in this genome)]
1. Oxaloacetate + Acetyl-CoA => Citrate. Citrate + CoA <=> Acetyl-CoA + H2O + Oxaloacetate (R00351, EC 2.3.3.5). Catalysed by 2-methylcitrate synthase: prpC (OYT13_15245).
2. Citrate => Isocitrate. Citrate <=> cis-Aconitate + H2O (R01325, EC 4.2.1.3). Catalysed by aconitate hydratase 2 / 2-methylisocitrate dehydratase: acnB (OYT13_00155); aconitate hydratase A / 2-methylisocitrate dehydratase: acnA (OYT13_07355), acnA (OYT13_08645). Then: Isocitrate <=> cis-Aconitate + H2O (R01900, EC 4.2.1.3). Catalysed by aconitate hydratase 2 / 2-methylisocitrate dehydratase: acnB; aconitate hydratase A / 2-methylisocitrate dehydratase: acnA. Alternatively: Citrate <=> Isocitrate (R01324, EC 4.2.1.3). Catalysed by aconitate hydratase 2 / 2-methylisocitrate dehydratase: acnB; aconitate hydratase A / 2-methylisocitrate dehydratase: acnA.
3. Isocitrate => 2-Oxoglutarate. Isocitrate + NADP+ <=> Oxalosuccinate + NADPH + H+ (R01899, EC 1.1.1.42). Catalysed by isocitrate dehydrogenase: icd (OYT13_19485). Then: Oxalosuccinate <=> 2-Oxoglutarate + CO2 (R00268, EC 1.1.1.42). Catalysed by isocitrate dehydrogenase: icd. Alternatively: Isocitrate + NADP+ <=> 2-Oxoglutarate + CO2 + NADPH + H+ (R00267, EC 1.1.1.42). Catalysed by isocitrate dehydrogenase: icd.

[Ornithine biosynthesis, glutamate => ornithine (module M00028, complete in this genome)]
1. L-Glutamate => N-Acetyl-L-glutamate. Acetyl-CoA + L-Glutamate <=> CoA + N-Acetyl-L-glutamate (R00259, EC 2.3.1.1). Catalysed by glutamate N-acetyltransferase / amino-acid N-acetyltransferase: argJ (OYT13_22120); amino-acid N-acetyltransferase: argA (OYT13_09650).
2. N-Acetyl-L-glutamate => N-Acetyl-L-glutamate 5-phosphate. ATP + N-Acetyl-L-glutamate <=> ADP + N-Acetyl-L-glutamate 5-phosphate (R02649, EC 2.7.2.8). Catalysed by acetylglutamate kinase: argB (OYT13_01020).
3. N-Acetyl-L-glutamate 5-phosphate => N-Acetyl-L-glutamate 5-semialdehyde. N-Acetyl-L-glutamate 5-semialdehyde + Orthophosphate + NADP+ <=> N-Acetyl-L-glutamate 5-phosphate + NADPH + H+ (R03443, EC 1.2.1.38). Catalysed by N-acetyl-gamma-glutamyl-phosphate reductase: argC (OYT13_03575), argC (OYT13_03865).
4. N-Acetyl-L-glutamate 5-semialdehyde => N-Acetylornithine. Reaction R02283.
5. N-Acetylornithine => L-Ornithine. N-Acetylornithine + H2O <=> Acetate + L-Ornithine (R00669, EC 3.5.1.16). Catalysed by acetylornithine deacetylase: argE (OYT13_13415). Alternatively: N-Acetylornithine + L-Glutamate <=> L-Ornithine + N-Acetyl-L-glutamate (R02282, EC 2.3.1.35). Catalysed by glutamate N-acetyltransferase / amino-acid N-acetyltransferase: argJ.

[Leucine biosynthesis, 2-oxoisovalerate => 2-oxoisocaproate (module M00432, complete in this genome)]
1. 3-Methyl-2-oxobutanoic acid + Acetyl-CoA => alpha-Isopropylmalate. Reaction R01213.
2. alpha-Isopropylmalate => (2R,3S)-3-Isopropylmalate. alpha-Isopropylmalate <=> 2-Isopropylmaleate + H2O (R03968, EC 4.2.1.33). Catalysed by 3-isopropylmalate/(R)-2-methylmalate dehydratase small subunit: leuD (OYT13_08710), leuD (OYT13_19250). Then: (2R,3S)-3-Isopropylmalate <=> 2-Isopropylmaleate + H2O (R04001, EC 4.2.1.33). Catalysed by 3-isopropylmalate/(R)-2-methylmalate dehydratase small subunit: leuD.
3. (2R,3S)-3-Isopropylmalate => 4-Methyl-2-oxopentanoate. (2R,3S)-3-Isopropylmalate + NAD+ <=> (2S)-2-Isopropyl-3-oxosuccinate + NADH + H+ (R04426, EC 1.1.1.85). Catalysed by 3-isopropylmalate dehydrogenase: leuB (OYT13_08715). Then: 4-Methyl-2-oxopentanoate + CO2 <=> (2S)-2-Isopropyl-3-oxosuccinate (R01652). Non-enzymatic.

[Further reactions]
(R)-2-Methylmalate => 2-Methylmaleate. (R)-2-Methylmalate <=> 2-Methylmaleate + H2O (R03896, EC 4.2.1.35). Catalysed by 3-isopropylmalate/(R)-2-methylmalate dehydratase small subunit: leuD.
2-Methylmaleate => D-erythro-3-Methylmalate. 2-Methylmaleate + H2O <=> D-erythro-3-Methylmalate (R03898, EC 4.2.1.35). Catalysed by 3-isopropylmalate/(R)-2-methylmalate dehydratase small subunit: leuD.
D-erythro-3-Methylmalate => 2-Oxobutanoate. 2-Oxobutanoate + CO2 + NADH + H+ <=> D-erythro-3-Methylmalate + NAD+ (R00994, EC 1.1.1.85). Catalysed by 3-isopropylmalate dehydrogenase: leuB.
L-Aspartate => 4-Phospho-L-aspartate. ATP + L-Aspartate <=> ADP + 4-Phospho-L-aspartate (R00480, EC 2.7.2.4). Catalysed by aspartate kinase: OYT13_08865.
4-Phospho-L-aspartate => L-Aspartate 4-semialdehyde. L-Aspartate 4-semialdehyde + Orthophosphate + NADP+ <=> 4-Phospho-L-aspartate + NADPH + H+ (R02291, EC 1.2.1.11). Catalysed by aspartate-semialdehyde dehydrogenase: asd (OYT13_08720).
2-Oxoglutarate => Succinyl-CoA. 2-Oxoglutarate + CoA + NAD+ <=> Succinyl-CoA + CO2 + NADH + H+ (R08549, EC 1.2.1.105). Catalysed by dihydrolipoyl dehydrogenase: lpdA (OYT13_09195), lpdA (OYT13_13655); 2-oxoglutarate dehydrogenase E2 component (dihydrolipoamide succinyltransferase): odhB (OYT13_13660).
2-Oxoadipate => Glutaryl-CoA. 2-Oxoadipate + CoA + NAD+ <=> Glutaryl-CoA + CO2 + NADH + H+ (R01933, EC 1.2.1.-). Catalysed by dihydrolipoyl dehydrogenase: lpdA; 2-oxoglutarate dehydrogenase E2 component (dihydrolipoamide succinyltransferase): odhB.
2-Oxoadipate <=> L-2-Aminoadipate. L-2-Aminoadipate + 2-Oxoglutarate <=> 2-Oxoadipate + L-Glutamate (R01939, EC 2.6.1.39). Catalysed by 2-aminoadipate transaminase: OYT13_02895.
Pyruvate => Acetyl-CoA. Pyruvate + CoA + NAD+ <=> Acetyl-CoA + CO2 + NADH + H+ (R00209, EC 1.2.1.104). Catalysed by pyruvate dehydrogenase E1 component: aceE (OYT13_09180); dihydrolipoyl dehydrogenase: lpdA; pyruvate dehydrogenase E2 component (dihydrolipoyllysine-residue acetyltransferase): aceF (OYT13_09185).
3-Methyl-2-oxobutanoic acid => 2-Methylpropanoyl-CoA. 3-Methyl-2-oxobutanoic acid + CoA + NAD+ <=> 2-Methylpropanoyl-CoA + CO2 + NADH + H+ (R01210, EC 1.2.1.25). Catalysed by dihydrolipoyl dehydrogenase: lpdA.
(S)-3-Methyl-2-oxopentanoic acid => (S)-2-Methylbutanoyl-CoA. (S)-3-Methyl-2-oxopentanoic acid + CoA + NAD+ <=> (S)-2-Methylbutanoyl-CoA + CO2 + NADH + H+ (R03171, EC 1.2.1.25). Catalysed by dihydrolipoyl dehydrogenase: lpdA.
alpha-Isopropylmalate => (2R,3S)-3-Isopropylmalate. (2R,3S)-3-Isopropylmalate <=> alpha-Isopropylmalate (R10170, EC 4.2.1.33). Catalysed by 3-isopropylmalate/(R)-2-methylmalate dehydratase small subunit: leuD.
(2R,3S)-3-Isopropylmalate => 4-Methyl-2-oxopentanoate. (2R,3S)-3-Isopropylmalate + NAD+ <=> 4-Methyl-2-oxopentanoate + CO2 + NADH + H+ (R10052, EC 1.1.1.85). Catalysed by 3-isopropylmalate dehydrogenase: leuB.
4-Methyl-2-oxopentanoate => 3-Methylbutanoyl-CoA. 4-Methyl-2-oxopentanoate + CoA + NAD+ <=> 3-Methylbutanoyl-CoA + CO2 + NADH + H+ (R01651, EC 1.2.1.25). Catalysed by dihydrolipoyl dehydrogenase: lpdA.
L-Alanine <=> Pyruvate. L-Alanine + Glyoxylate <=> Pyruvate + Glycine (R00369, EC 2.6.1.-). Catalysed by 2-aminoadipate transaminase: OYT13_02895.

[Modules complete in this genome]
Valine/isoleucine biosynthesis, pyruvate => valine / 2-oxobutanoate => isoleucine (M00019)
Ornithine biosynthesis, glutamate => ornithine (M00028)
Citrate cycle, first carbon oxidation, oxaloacetate => 2-oxoglutarate (M00010)
Citrate cycle, second carbon oxidation, 2-oxoglutarate => oxaloacetate (M00011)
Leucine biosynthesis, 2-oxoisovalerate => 2-oxoisocaproate (M00432)
Pyruvate oxidation, pyruvate => acetyl-CoA (M00307)
